One subsystem of L_lactis_310 (DriesClose/Validation-PaRMMoSaHN), a genome-scale metabolic model of an organism or community that the file does not name: 3 reactions and 2 genes.

- deoxyribose-5-phosphate ⇌ Acetaldehyde + Glyceraldehyde3-phosphate in the cytosol. 2-deoxy-D-ribose-5-phosphate acetaldehyde-lyase (D-glyceraldehyde-3-phosphate-forming) (EC 4.1.2.4), encoded by MAHDIM_07840.
- NAD + CoA + Acetaldehyde ⇌ H+ + NADH + Acetyl-CoA in the cytosol. acetaldehyde:NAD+ oxidoreductase (CoA-acetylating) (EC 1.2.1.10), encoded by MAHDIM_12250.
- NAD + CoA + Butanal ⇌ H+ + NADH + Butyryl-CoA in the cytosol. butanal:NAD+ oxidoreductase (CoA-acylating) (EC 1.2.1.10), encoded by MAHDIM_12250.

Subsystem: 2-deoxy-D-ribose degradation I